SRR9220424.asm1 (Gibbons-Lab/2021_microbiome_course_data): Glycerolipid metabolism
Organism: an organism or community that the file does not name
3 reactions and 6 genes.
The model file names no subsystems; reactions are grouped by the subsystem or pathway that their identifiers have in BiGG, VMH, KEGG or MetaCyc, so a group may be only a fragment of its pathway.

1. Alcohol dehydrogenase  glycerol  NADP, EC 1.1.1.2, 1.1.1.21, 1.1.1.372, 1.1.1.72
   D-Glyceraldehyde + H+ + NADPH <=> Glycerol + NADP+  (cytosol)
   Genes: k79_206_16 or k79_299_50 or k79_442_10 or k79_94_9
   Rhea 23592, 23593; KEGG R01041; MetaNetX MNXR95711

2. Dihydroxyacetone kinase, EC 2.7.1.29
   ATP + Dihydroxyacetone => ADP + Dihydroxyacetone phosphate + H+  (cytosol)
   Genes: k79_77_5
   Rhea 15773, 15774; KEGG R01011; MetaNetX MNXR97361

3. D-Glyceraldehyde dehydrogenase, EC 1.2.1.3
   D-Glyceraldehyde + H2O + NAD+ => (R)-Glycerate + 2 H+ + NADH  (cytosol)
   Genes: k79_538_5
   Rhea 30783, 30784; KEGG R01752; MetaNetX MNXR100310

Genes: k79_206_16, k79_299_50, k79_442_10, k79_94_9, k79_77_5, k79_538_5